Lactobacillus acetotolerans DSM 20749 = JCM 3825 (Tjmoutinho/Lactobacillus): Exchange and demand reactions
Organism: Lactobacillus acetotolerans DSM 20749 = JCM 3825
94 reactions.

Boundary reactions, extracellular, both ways: L-methionine R-oxide; Pb; Glycine; H+; L-alanylglycine; ala-L-Thr-L; ala-L-glu-L; Salicin; Cd2+; GLUM; D-Fructose; Glycerol-3-phosphate; H2O; Cu2+; D-Mannitol; Cys-Gly; Maltose; Glycerol; Gly-Met; Phosphate; L-Methionine; Choline sulfate; Zn2+; Choline; ala-L-asp-L; Sucrose; Dulcose; Gly-Phe; D-Serine; L-Glutamate; GABA; L-Serine; D-Methionine; N-Acetyl-D-glucosamine; Butyro-betaine; Gly-Cys; Ursin; XAN; Gly-Gln; Riboflavin; Sorbitol; D-Alanine; Mg; L-Malate; Na+; D-Mannose; BET; Gly-Tyr; fe3; Mn2+; Co2+; ARSENOBETAINE; L-Methionine S-oxide; 2-Oxoglutarate; Hg2+; Ala-Leu; gly-asp-L; D-Glucose; TRHL; HYXN; crotonobetaine; gly-pro-L; Gly-Leu; O2; gly-glu-L; Ala-Gln; Uracil; L-Glutamine; met-L-ala-L; gly-asn-L; K+; Ala-His; Thiamin; CELB; CO2; Putrescine; Menaquinone 7; L-Lysine; Cl-; ocdca; Heme; dGTP; L-Isoleucine; Folate; L-Arginine; meso-2,6-Diaminopimelate; Sulfate; PAN; Ca2+; L-Tryptophan; Nicotinamide ribonucleotide; Spermidine; L-Valine.

Boundary reactions, cytosol, both ways: Biomass.